One subsystem of iJN678_Published (opencobra/cobratoolbox), a genome-scale metabolic model of Synechocystis sp. PCC 6803: 49 reactions.

Boundary reactions, extracellular space, both ways: H2O; O2; D-Glucose; Nitrate; potassium; Sulfate; Phosphate; Molybdate; Fe3+; Fe2+; Sodium; Mn2+; magnesium; Cu2+; Zinc; Co2+; nickel; Calcium; H+.

Boundary reactions, extracellular space, leaves the system: D-Fructose; L-Glutamate; Bicarbonate; CO2; L-Alanine; L-Arginine; Glycine; L-Glutamine; L-Histidine; L-Leucine; L-Lysine; L-Proline; L-Serine; Urea; Ammonium; Putrescine; Spermidine; Acetate; Cyanate; Pyruvate; Fumarate; Succinate; Citrate; H2; Carbon monoxide; 2-Oxoglutarate; L-Malate; 2-(beta-D-Glucosyl)-sn-glycerol; Sucrose.

Boundary reactions, extracellular space, closed by default: Photon.

Subsystem: Exchange reactions